One subsystem of EMBL GEMs Merdibacter massiliensis Marseille P3254, a genome-scale metabolic model of Merdibacter massiliensis Marseille P3254: 10 reactions and 4 genes.
The model file names no subsystems; reactions are grouped by the subsystem or pathway that their identifiers have in BiGG, VMH, KEGG or MetaCyc, so a group may be only a fragment of its pathway.

1. D-alanine-D-alanine dipeptidase, EC 3.4.13.22
   D-Alanyl-D-alanine + H2O → 2 D-Alanine  (cytosol)
   Genes: WP_075877084.1

2. D alanine D alanine dipeptidase, EC 3.4.13.22
   D-Alanyl-D-alanine + H2O → 2 D-Alanine  (periplasm)

3. Murein D,D-endopeptidase (murein4px4px4p) (periplasm)
   H2O + Three disacharide linked murein units (tetrapeptide crosslinked tetrapeptide (A2pm->D-ala) & tetrapeptide corsslinked tetrapeptide (A2pm->D-ala)) (middle of chain) → Three disacharide linked murein units (tetrapeptide crosslinked tetrapeptide (A2pm->D-ala), one uncrosslinked tetrapaptide) (middle of chain)  (periplasm)

4. Murein lytic transglycosylase (murein4px4p4p) (periplasm)
   Three disacharide linked murein units (tetrapeptide crosslinked tetrapeptide (A2pm->D-ala), one uncrosslinked tetrapaptide) (middle of chain) → N-Acetyl-D-glucosamine(anhydrous)N-Acetylmuramyl-tetrapeptide + Two disacharide linked murein units, tetrapeptide corsslinked tetrapeptide (A2pm->D-ala) (middle of chain)  (periplasm)

5. N-Acetyl-D-glucosamine(anhydrous)N-Acetylmuramyl-tetrapeptide amidase (periplasm)
   N-Acetyl-D-glucosamine(anhydrous)N-Acetylmuramyl-tetrapeptide + H2O → L-alanine-D-glutamate-meso-2,6-diaminoheptanedioate-D-alanine + N-Acetyl-D-glucosamine(anhydrous)N-Acetylmuramic acid  (periplasm)
   Genes: WP_075877233.1

6. Murein D,D-endopeptidase (murein4px4p) (periplasm)
   H2O + Two disacharide linked murein units, tetrapeptide corsslinked tetrapeptide (A2pm->D-ala) (middle of chain) → Two linked disacharide tetrapeptide murein units (uncrosslinked, middle of chain)  (periplasm)

7. Murein lytic transglycosylase (murein4p4p) (periplasm)
   Two linked disacharide tetrapeptide murein units (uncrosslinked, middle of chain) → 2 N-Acetyl-D-glucosamine(anhydrous)N-Acetylmuramyl-tetrapeptide  (periplasm)

8. Murein L,D-endopeptidase (murein5px3p) (periplasm)
   H2O + Two disacharide linked murein units, pentapeptide corsslinked tripeptide (A2pm->A2pm) (middle of chain) → Two linked disacharide pentapeptide and tripeptide murein units (uncrosslinked, middle of chain)  (periplasm)
   Genes: WP_075876808.1 or WP_083662693.1

9. Murein lytic transglycosylase (murein4p3p) (periplasm)
   Two linked disacharide tetrapeptide and tripeptide murein units (uncrosslinked, middle of chain) → N-Acetyl-D-glucosamine(anhydrous)N-Acetylmuramyl-tripeptide + N-Acetyl-D-glucosamine(anhydrous)N-Acetylmuramyl-tetrapeptide  (periplasm)

10. N-Acetyl-D-glucosamine(anhydrous)N-Acetylmuramyl-tripeptide amidase (periplasm)
   N-Acetyl-D-glucosamine(anhydrous)N-Acetylmuramyl-tripeptide + H2O → L-alanine-D-glutamate-meso-2,6-diaminoheptanedioate + N-Acetyl-D-glucosamine(anhydrous)N-Acetylmuramic acid  (periplasm)
   Genes: WP_075877233.1

Genes: WP_075877233.1, WP_075877084.1, WP_075876808.1, WP_083662693.1

Subsystem: Murein Recycling